A KEGG organism pathway
Organism: Mycolicibacillus parakoreensis (Prokaryotes > Bacteria > Actinomycetota > Mycolicibacillus)
Genes are placed on KEGG's reference pathway by orthology. The organism may not use every step.
Only part of this genome's gene assignments is listed here. (part 4 of 6)

Reaction sequence 56
3. 2-Methylmaleate <=> D-erythro-3-Methylmalate. 2-Methylmaleate + H2O <=> D-erythro-3-Methylmalate (R03898, EC 4.2.1.35). Catalysed by 3-isopropylmalate/(R)-2-methylmalate dehydratase large subunit: leuC; 3-isopropylmalate/(R)-2-methylmalate dehydratase small subunit: leuD.
4. D-erythro-3-Methylmalate <=> 2-Oxobutanoate. 2-Oxobutanoate + CO2 + NADH + H+ <=> D-erythro-3-Methylmalate + NAD+ (R00994, EC 1.1.1.85). Catalysed by 3-isopropylmalate dehydrogenase: MIU77_12780.

Reaction sequence 57 (genes listed for only part of it)
1. 5-(2-Hydroxyethyl)-4-methylthiazole <=> 4-Methyl-5-(2-phosphooxyethyl)thiazole. Reaction R04448.
2. New starting compound: 4-Amino-5-hydroxymethyl-2-methylpyrimidine <=> 4-Amino-2-methyl-5-(phosphooxymethyl)pyrimidine. ATP + 4-Amino-5-hydroxymethyl-2-methylpyrimidine <=> ADP + 4-Amino-2-methyl-5-(phosphooxymethyl)pyrimidine (R03471, EC 2.7.1.49). Catalysed by hydroxymethylpyrimidine/phosphomethylpyrimidine kinase: thiD.
3. 4-Amino-2-methyl-5-(phosphooxymethyl)pyrimidine <=> 4-Amino-5-hydroxymethyl-2-methylpyrimidine diphosphate. Reaction R04509 (thiD), as in step 7 of reaction sequence 47.
4. 4-Amino-5-hydroxymethyl-2-methylpyrimidine diphosphate + 4-Methyl-5-(2-phosphooxyethyl)thiazole <=> Thiamin monophosphate. 4-Amino-5-hydroxymethyl-2-methylpyrimidine diphosphate + 4-Methyl-5-(2-phosphooxyethyl)thiazole <=> Diphosphate + Thiamin monophosphate (R03223, EC 2.5.1.3). Catalysed by thiamine-phosphate pyrophosphorylase: thiE.

Reaction sequence 58 (genes listed for only part of it)
1. Putrescine <=> N-Acetylputrescine. Reaction R01156.
2. N-Acetylputrescine <=> N4-Acetylaminobutanal. N-Acetylputrescine + H2O + Oxygen <=> N4-Acetylaminobutanal + Ammonia + Hydrogen peroxide (R04025, EC 1.4.3.4). Catalysed by monoamine oxidase: MIU77_04350.
3. N4-Acetylaminobutanal <=> 4-Acetamidobutanoate. N4-Acetylaminobutanal + NAD+ + H2O <=> 4-Acetamidobutanoate + NADH + H+ (R05050, EC 1.2.1.3). Catalysed by aldehyde dehydrogenase (NAD+): MIU77_02645, MIU77_10440, MIU77_10500, MIU77_10740, MIU77_10820, MIU77_11155, MIU77_17730.
4. 4-Acetamidobutanoate <=> 4-Aminobutanoate. Reaction R01987.

Reaction sequence 59 (genes listed for only part of it)
1. Propanoyl-CoA <=> (S)-Methylmalonyl-CoA. Reaction R01859.
2. (S)-Methylmalonyl-CoA <=> (R)-Methylmalonyl-CoA. (R)-Methylmalonyl-CoA <=> (S)-Methylmalonyl-CoA (R02765, EC 5.1.99.1). Catalysed by methylmalonyl-CoA/ethylmalonyl-CoA epimerase: mce (MIU77_08635).
3. (R)-Methylmalonyl-CoA <=> Succinyl-CoA (R00833, EC 5.4.99.2). Catalysed by methylmalonyl-CoA mutase: scpA (MIU77_09350), mutA (MIU77_09355).

Reaction sequence 60
1. Starch <=> D-Glucose 1-phosphate. Starch + Orthophosphate <=> Amylose + D-Glucose 1-phosphate (R02111, EC 2.4.1.1). Catalysed by glycogen phosphorylase: glgP (MIU77_08610); 4-alpha-glucanotransferase: malQ (MIU77_05380).
2. D-Glucose 1-phosphate <=> D-Glucose 6-phosphate (R08639, EC 5.4.2.2). Catalysed by phosphoglucomutase: pgm (MIU77_13150).

Further reactions
3-Hydroxypropionyl-CoA <=> Propenoyl-CoA. 3-Hydroxypropionyl-CoA <=> Propenoyl-CoA + H2O (R03045, EC 4.2.1.17). Catalysed by enoyl-CoA hydratase: MIU77_04060, MIU77_05690, MIU77_09500, MIU77_12960; 3-hydroxyacyl-CoA dehydrogenase / enoyl-CoA hydratase / 3-hydroxybutyryl-CoA epimerase: MIU77_03115.
OPC8-CoA <=> trans-2-Enoyl-OPC8-CoA. OPC8-CoA + FAD <=> trans-2-Enoyl-OPC8-CoA + FADH2 (R07888, EC 1.3.3.6). Catalysed by acyl-CoA oxidase: MIU77_06375.
3-Oxo-OPC8-CoA <=> OPC6-CoA. OPC6-CoA + Acetyl-CoA <=> CoA + 3-Oxo-OPC8-CoA (R07891, EC 2.3.1.16). Catalysed by acetyl-CoA acyltransferase: MIU77_04370, MIU77_10560, MIU77_10980, MIU77_12085.
OPC6-CoA <=> trans-2-Enoyl-OPC6-CoA. OPC6-CoA + FAD <=> trans-2-Enoyl-OPC6-CoA + FADH2 (R07892, EC 1.3.3.6). Catalysed by acyl-CoA oxidase: MIU77_06375.
3-Oxo-OPC6-CoA <=> OPC4-CoA. OPC4-CoA + Acetyl-CoA <=> CoA + 3-Oxo-OPC6-CoA (R07895, EC 2.3.1.16). Catalysed by acetyl-CoA acyltransferase: MIU77_04370, MIU77_10560, MIU77_10980, MIU77_12085.
OPC4-CoA <=> trans-2-Enoyl-OPC4-CoA. OPC4-CoA + FAD <=> trans-2-Enoyl-OPC4-CoA + FADH2 (R07896, EC 1.3.3.6). Catalysed by acyl-CoA oxidase: MIU77_06375.
3-Oxo-OPC4-CoA <=> (+)-7-Isojasmonic acid CoA. (+)-7-Isojasmonic acid CoA + Acetyl-CoA <=> CoA + 3-Oxo-OPC4-CoA (R07899, EC 2.3.1.16). Catalysed by acetyl-CoA acyltransferase: MIU77_04370, MIU77_10560, MIU77_10980, MIU77_12085.
Phosphoenolpyruvate <=> Oxaloacetate. Orthophosphate + Oxaloacetate <=> H2O + Phosphoenolpyruvate + CO2 (R00345, EC 4.1.1.31). Catalysed by phosphoenolpyruvate carboxylase: ppc (MIU77_09615).
(2S)-Ethylmalonyl-CoA <=> (2R)-Ethylmalonyl-CoA (R09979, EC 5.1.99.1). Catalysed by methylmalonyl-CoA/ethylmalonyl-CoA epimerase: mce.
2-Oxoglutarate <=> L-Glutamate. L-Glutamate + NADP+ + H2O <=> 2-Oxoglutarate + Ammonia + NADPH + H+ (R00248, EC 1.4.1.13, 1.4.1.4). Catalysed by glutamate dehydrogenase (NADP+): gdhA (MIU77_03775); glutamate synthase (NADPH) large chain: gltB (MIU77_00845); glutamate synthase (NADPH) small chain: MIU77_00850.
GTP <=> Formamidopyrimidine nucleoside triphosphate. GTP + H2O <=> Formamidopyrimidine nucleoside triphosphate (R00428, EC 3.5.4.16). Catalysed by GTP cyclohydrolase IA: folE (MIU77_01800).
Formamidopyrimidine nucleoside triphosphate <=> 2,5-Diaminopyrimidine nucleoside triphosphate. Formamidopyrimidine nucleoside triphosphate + H2O <=> 2,5-Diaminopyrimidine nucleoside triphosphate + Formate (R05046, EC 3.5.4.16). Catalysed by GTP cyclohydrolase IA: folE.
2,5-Diaminopyrimidine nucleoside triphosphate <=> 2,5-Diamino-6-(5'-triphosphoryl-3',4'-trihydroxy-2'-oxopentyl)-amino-4-oxopyrimidine (R05048, EC 3.5.4.16). Catalysed by GTP cyclohydrolase IA: folE.
2,5-Diamino-6-(5'-triphosphoryl-3',4'-trihydroxy-2'-oxopentyl)-amino-4-oxopyrimidine <=> 7,8-Dihydroneopterin 3'-triphosphate. 7,8-Dihydroneopterin 3'-triphosphate + H2O <=> 2,5-Diamino-6-(5'-triphosphoryl-3',4'-trihydroxy-2'-oxopentyl)-amino-4-oxopyrimidine (R04639, EC 3.5.4.16). Catalysed by GTP cyclohydrolase IA: folE.
7,8-Dihydroneopterin <=> 6-(Hydroxymethyl)-7,8-dihydropterin. 7,8-Dihydroneopterin <=> Glycolaldehyde + 6-(Hydroxymethyl)-7,8-dihydropterin (R03504, EC 4.1.2.25). Catalysed by 7,8-dihydroneopterin aldolase/epimerase/oxygenase: folB (MIU77_01810).
6-(Hydroxymethyl)-7,8-dihydropterin <=> 6-Hydroxymethyl-7,8-dihydropterin diphosphate. ATP + 6-(Hydroxymethyl)-7,8-dihydropterin <=> AMP + 6-Hydroxymethyl-7,8-dihydropterin diphosphate (R03503, EC 2.7.6.3). Catalysed by 2-amino-4-hydroxy-6-hydroxymethyldihydropteridine diphosphokinase: folK (MIU77_01815).
6-(Hydroxymethyl)-7,8-dihydropterin <=> Dihydropteroate. 6-(Hydroxymethyl)-7,8-dihydropterin + 4-Aminobenzoate <=> Dihydropteroate + H2O (R03066, EC 2.5.1.15). Catalysed by dihydropteroate synthase: folP (MIU77_01805).
6-Hydroxymethyl-7,8-dihydropterin diphosphate <=> Dihydropteroate. 6-Hydroxymethyl-7,8-dihydropterin diphosphate + 4-Aminobenzoate <=> Diphosphate + Dihydropteroate (R03067, EC 2.5.1.15). Catalysed by dihydropteroate synthase: folP.
5'-Methylthioadenosine <=> S-Methyl-5-thio-D-ribose 1-phosphate. 5'-Methylthioadenosine + Orthophosphate <=> Adenine + S-Methyl-5-thio-D-ribose 1-phosphate (R01402, EC 2.4.2.28). Catalysed by 5'-methylthioadenosine phosphorylase: MIU77_15905; purine-nucleoside/S-methyl-5'-thioadenosine phosphorylase / adenosine deaminase: pgeF (MIU77_07115).
Cobalt-sirohydrochlorin <=> Cobalt-factor III. Cobalt-sirohydrochlorin + S-Adenosyl-L-methionine <=> Cobalt-factor III + S-Adenosyl-L-homocysteine (R05808, EC 2.1.1.151). Catalysed by precorrin-2 C20-methyltransferase / precorrin-3B C17-methyltransferase: MIU77_07660.
Cobalt-precorrin 4 <=> Cobalt-precorrin 5A. Cobalt-precorrin 4 + S-Adenosyl-L-methionine <=> Cobalt-precorrin 5A + S-Adenosyl-L-homocysteine (R05810, EC 2.1.1.271). Catalysed by precorrin-4/cobalt-precorrin-4 C11-methyltransferase: cobM.
Cobalt-dihydro-precorrin 6 <=> Cobalt-precorrin 7. Cobalt-dihydro-precorrin 6 + S-Adenosyl-L-methionine <=> Cobalt-precorrin 7 + S-Adenosyl-L-homocysteine + CO2 (R07774, EC 2.1.1.196). Catalysed by precorrin-6B C5,15-methyltransferase / cobalt-precorrin-6B C5,C15-methyltransferase: cbiE.
Cobalt-precorrin 7 <=> Cobalt-precorrin 8. Cobalt-precorrin 7 + S-Adenosyl-L-methionine <=> Cobalt-precorrin 8 + S-Adenosyl-L-homocysteine (R07775, EC 2.1.1.289). Catalysed by precorrin-6B C5,15-methyltransferase / cobalt-precorrin-6B C5,C15-methyltransferase: cbiE.
Cobalt-precorrin 8 <=> Cobyrinate (R05814, EC 5.4.99.60). Catalysed by precorrin-8X/cobalt-precorrin-8 methylmutase: MIU77_07665.
5-Oxopentanoate <=> Glutarate. 5-Oxopentanoate + NAD+ + H2O <=> Glutarate + NADH + H+ (R02401, EC 1.2.1.20). Catalysed by succinate-semialdehyde dehydrogenase / glutarate-semialdehyde dehydrogenase: MIU77_02315, MIU77_08660, MIU77_17690.
Glutaryl-CoA <=> Crotonoyl-CoA. Glutaryl-CoA + Electron-transferring flavoprotein <=> Crotonoyl-CoA + Reduced electron-transferring flavoprotein + CO2 (R02488, EC 1.3.8.6). Catalysed by glutaryl-CoA dehydrogenase: MIU77_16865.
Isochorismate <=> 2-Succinyl-5-enolpyruvyl-6-hydroxy-3-cyclohexene-1-carboxylate. Isochorismate + 2-Oxoglutarate <=> 2-Succinyl-5-enolpyruvyl-6-hydroxy-3-cyclohexene-1-carboxylate + CO2 (R08165, EC 2.2.1.9). Catalysed by 2-succinyl-5-enolpyruvyl-6-hydroxy-3-cyclohexene-1-carboxylate synthase: menD (MIU77_15830).
2-Succinylbenzoate <=> 2-Succinylbenzoyl-CoA. ATP + 2-Succinylbenzoate + CoA <=> AMP + Diphosphate + 2-Succinylbenzoyl-CoA (R04030, EC 6.2.1.26). Catalysed by o-succinylbenzoate---CoA ligase: menE (MIU77_15900).
1,4-Dihydroxy-2-naphthoyl-CoA <=> 1,4-Dihydroxy-2-naphthoate. 1,4-Dihydroxy-2-naphthoyl-CoA + H2O <=> 1,4-Dihydroxy-2-naphthoate + CoA (R07262, EC 3.1.2.28). Catalysed by 1,4-dihydroxy-2-naphthoyl-CoA hydrolase: MIU77_08365.
Glycine <=> L-Serine. 5,10-Methylenetetrahydrofolate + Glycine + H2O <=> Tetrahydrofolate + L-Serine (R00945, EC 2.1.2.1). Catalysed by glycine hydroxymethyltransferase: MIU77_04170.
D-Glycerate <=> 2-Phospho-D-glycerate. D-Glycerate + ATP <=> 2-Phospho-D-glycerate + ADP (R08572, EC 2.7.1.165). Catalysed by glycerate 2-kinase: MIU77_06850.
alpha-D-Glucose 6-phosphate <=> beta-D-Glucose 6-phosphate (R02739, EC 5.3.1.9). Catalysed by glucose-6-phosphate isomerase: pgi.
3-Ketoglutaryl-[acp] methyl ester <=> 3-Hydroxyglutaryl-[acp] methyl ester. 3-Ketoglutaryl-[acp] methyl ester + NADPH + H+ <=> 3-Hydroxyglutaryl-[acp] methyl ester + NADP+ (R10116, EC 1.1.1.100). Catalysed by 3-oxoacyl-[acyl-carrier protein] reductase: MIU77_02810, MIU77_17650, MIU77_18270.
3-Ketopimeloyl-[acp] methyl ester <=> 3-Hydroxypimeloyl-[acp] methyl ester. 3-Ketopimeloyl-[acp] methyl ester + NADPH + H+ <=> 3-Hydroxypimeloyl-[acp] methyl ester + NADP+ (R10120, EC 1.1.1.100). Catalysed by 3-oxoacyl-[acyl-carrier protein] reductase: MIU77_02810, MIU77_17650, MIU77_18270.
Guanosine <=> alpha-D-Ribose 1-phosphate. Guanosine + Orthophosphate <=> Guanine + alpha-D-Ribose 1-phosphate (R02147, EC 2.4.2.1). Catalysed by purine-nucleoside/S-methyl-5'-thioadenosine phosphorylase / adenosine deaminase: pgeF.
D-Ribulose 1-phosphate <=> Glycerone phosphate. D-Ribulose 1-phosphate <=> Glycerone phosphate + Glycolaldehyde (R12696, EC 4.1.2.17). Catalysed by L-fuculose-phosphate aldolase: MIU77_09975.
GTP <=> 2,5-Diamino-6-(5-phospho-D-ribosylamino)pyrimidin-4(3H)-one. GTP + 4 H2O <=> Formate + 2,5-Diamino-6-(5-phospho-D-ribosylamino)pyrimidin-4(3H)-one + 2 Orthophosphate (R00425, EC 3.5.4.25). Catalysed by 3,4-dihydroxy 2-butanone 4-phosphate synthase / GTP cyclohydrolase II: MIU77_09670.
2,5-Diamino-6-(5-phospho-D-ribosylamino)pyrimidin-4(3H)-one <=> 5-Amino-6-(5'-phosphoribosylamino)uracil. 2,5-Diamino-6-(5-phospho-D-ribosylamino)pyrimidin-4(3H)-one + H2O <=> 5-Amino-6-(5'-phosphoribosylamino)uracil + Ammonia (R03459, EC 3.5.4.26). Catalysed by diaminohydroxyphosphoribosylaminopyrimidine deaminase / 5-amino-6-(5-phosphoribosylamino)uracil reductase: ribD (MIU77_09690).
5-Amino-6-(5'-phosphoribosylamino)uracil <=> 5-Amino-6-(5'-phospho-D-ribitylamino)uracil. 5-Amino-6-(5'-phospho-D-ribitylamino)uracil + NADP+ <=> 5-Amino-6-(5'-phosphoribosylamino)uracil + NADPH + H+ (R03458, EC 1.1.1.193). Catalysed by diaminohydroxyphosphoribosylaminopyrimidine deaminase / 5-amino-6-(5-phosphoribosylamino)uracil reductase: ribD.
D-Ribulose 5-phosphate <=> L-3,4-Dihydroxybutan-2-one 4-phosphate. D-Ribulose 5-phosphate <=> L-3,4-Dihydroxybutan-2-one 4-phosphate + Formate (R07281, EC 4.1.99.12). Catalysed by 3,4-dihydroxy 2-butanone 4-phosphate synthase / GTP cyclohydrolase II: MIU77_09670.
5-Amino-6-(1-D-ribitylamino)uracil + L-3,4-Dihydroxybutan-2-one 4-phosphate <=> 6,7-Dimethyl-8-(D-ribityl)lumazine. 5-Amino-6-(1-D-ribitylamino)uracil + L-3,4-Dihydroxybutan-2-one 4-phosphate <=> 6,7-Dimethyl-8-(D-ribityl)lumazine + 2 H2O + Orthophosphate (R04457, EC 2.5.1.78). Catalysed by 6,7-dimethyl-8-ribityllumazine synthase: ribH (MIU77_09665).
Cob(II)yrinate a,c diamide <=> Adenosyl cobyrinate a,c diamide. 2 ATP + 2 Cob(II)yrinate a,c diamide + [Reduced NADPH---hemoprotein reductase] <=> 2 Triphosphate + 2 Adenosyl cobyrinate a,c diamide + [Oxidized NADPH---hemoprotein reductase] (R12184, EC 2.5.1.17). Catalysed by cob(I)alamin adenosyltransferase: cobO (MIU77_12195).
Dimethylbenzimidazole <=> N1-(5-Phospho-alpha-D-ribosyl)-5,6-dimethylbenzimidazole. Nicotinate D-ribonucleotide + Dimethylbenzimidazole <=> Nicotinate + N1-(5-Phospho-alpha-D-ribosyl)-5,6-dimethylbenzimidazole + H+ (R04148, EC 2.4.2.21). Catalysed by nicotinate-nucleotide--dimethylbenzimidazole phosphoribosyltransferase: cobT (MIU77_06835).
Adenosine-GDP-cobinamide + alpha-Ribazole <=> Cobamide coenzyme. Cobamide coenzyme + GMP <=> Adenosine-GDP-cobinamide + alpha-Ribazole (R05223, EC 2.7.8.26). Catalysed by adenosylcobinamide-GDP ribazoletransferase: MIU77_06830.
2-(1,2-Epoxy-1,2-dihydrophenyl)acetyl-CoA <=> 2-Oxepin-2(3H)-ylideneacetyl-CoA (R09837, EC 5.3.3.18). Catalysed by 2-(1,2-epoxy-1,2-dihydrophenyl)acetyl-CoA isomerase: MIU77_10575.
3-Oxo-5,6-dehydrosuberyl-CoA <=> 5-Carboxy-2-pentenoyl-CoA. 3-Oxo-5,6-dehydrosuberyl-CoA + CoA <=> 5-Carboxy-2-pentenoyl-CoA + Acetyl-CoA (R09839, EC 2.3.1.223). Catalysed by 2-(1,2-epoxy-1,2-dihydrophenyl)acetyl-CoA isomerase: MIU77_10575.
5-Carboxy-2-pentenoyl-CoA <=> (3S)-3-Hydroxyadipyl-CoA. 5-Carboxy-2-pentenoyl-CoA + H2O <=> (3S)-3-Hydroxyadipyl-CoA (R06942, EC 4.2.1.17). Catalysed by enoyl-CoA hydratase: MIU77_04060, MIU77_05690, MIU77_09500, MIU77_12960; 3-hydroxyacyl-CoA dehydrogenase / enoyl-CoA hydratase / 3-hydroxybutyryl-CoA epimerase: MIU77_03115.
(3S)-3-Hydroxyadipyl-CoA <=> 3-Oxoadipyl-CoA. (3S)-3-Hydroxyadipyl-CoA + NAD+ <=> 3-Oxoadipyl-CoA + NADH + H+ (R06941, EC 1.1.1.157, 1.1.1.35). Catalysed by 3-hydroxybutyryl-CoA dehydrogenase: MIU77_16225; 3-hydroxyacyl-CoA dehydrogenase / enoyl-CoA hydratase / 3-hydroxybutyryl-CoA epimerase: MIU77_03115.
3-Oxoadipyl-CoA <=> Succinyl-CoA. Succinyl-CoA + Acetyl-CoA <=> CoA + 3-Oxoadipyl-CoA (R00829, EC 2.3.1.16). Catalysed by acetyl-CoA acyltransferase: MIU77_04370, MIU77_10560, MIU77_10980, MIU77_12085.
(Z)-But-2-ene-1,2,3-tricarboxylate <=> (2S,3R)-3-Hydroxybutane-1,2,3-tricarboxylate. (2S,3R)-3-Hydroxybutane-1,2,3-tricarboxylate <=> (Z)-But-2-ene-1,2,3-tricarboxylate + H2O (R04425, EC 4.2.1.99). Catalysed by aconitate hydratase A / 2-methylisocitrate dehydratase: MIU77_13240.
(2S,3R)-3-Hydroxybutane-1,2,3-tricarboxylate <=> Succinate. (2S,3R)-3-Hydroxybutane-1,2,3-tricarboxylate <=> Pyruvate + Succinate (R00409, EC 4.1.3.30). Catalysed by isocitrate/methylisocitrate lyase: aceA; methylisocitrate lyase: prpB (MIU77_04325).
L-Leucine <=> 4-Methyl-2-oxopentanoate. L-Leucine + 2-Oxoglutarate <=> 4-Methyl-2-oxopentanoate + L-Glutamate (R01090, EC 2.6.1.42). Catalysed by branched-chain amino acid aminotransferase: MIU77_06825.
4-Methyl-2-oxopentanoate + Thiamin diphosphate <=> 3-Methyl-1-hydroxybutyl-ThPP + CO2 (R07601, EC 1.2.4.4). Catalysed by 2-oxoisovalerate dehydrogenase E1 component subunit alpha: pdhA (MIU77_05675).
3-Methyl-1-hydroxybutyl-ThPP + Enzyme N6-(lipoyl)lysine <=> [Dihydrolipoyllysine-residue (2-methylpropanoyl)transferase] S-(3-methylbutanoyl)dihydrolipoyllysine + Thiamin diphosphate (R07602, EC 1.2.4.4). Catalysed by 2-oxoisovalerate dehydrogenase E1 component subunit alpha: pdhA.
[Dihydrolipoyllysine-residue (2-methylpropanoyl)transferase] S-(3-methylbutanoyl)dihydrolipoyllysine <=> 3-Methylbutanoyl-CoA + Enzyme N6-(dihydrolipoyl)lysine. 3-Methylbutanoyl-CoA + Enzyme N6-(dihydrolipoyl)lysine <=> CoA + [Dihydrolipoyllysine-residue (2-methylpropanoyl)transferase] S-(3-methylbutanoyl)dihydrolipoyllysine (R04097, EC 2.3.1.168). Catalysed by 2-oxoisovalerate dehydrogenase E2 component (dihydrolipoyl transacylase): MIU77_05685.
Pyruvate <=> L-Alanine. L-Alanine + 2-Oxoglutarate <=> Pyruvate + L-Glutamate (R00258, EC 2.6.1.2). Catalysed by alanine-synthesizing transaminase: MIU77_17190.
(6Z,9Z,12Z,15Z,18Z,21Z)-Tetracosahexaenoyl-CoA => (2E,6Z,9Z,12Z,15Z,18Z,21Z)-Tetracosaheptaenoyl-CoA. (6Z,9Z,12Z,15Z,18Z,21Z)-Tetracosahexaenoyl-CoA + Oxygen <=> (2E,6Z,9Z,12Z,15Z,18Z,21Z)-Tetracosaheptaenoyl-CoA + Hydrogen peroxide (R07934, EC 1.3.3.6). Catalysed by acyl-CoA oxidase: MIU77_06375.
(6Z,9Z,12Z,15Z,18Z)-Tetracosapentaenoyl-CoA => (2E,6Z,9Z,12Z,15Z,18Z)-Tetracosahexaenoyl-CoA. (6Z,9Z,12Z,15Z,18Z)-Tetracosapentaenoyl-CoA + Oxygen <=> (2E,6Z,9Z,12Z,15Z,18Z)-Tetracosahexaenoyl-CoA + Hydrogen peroxide (R07950, EC 1.3.3.6). Catalysed by acyl-CoA oxidase: MIU77_06375.
Indoleglycerol phosphate <=> Indole. Indoleglycerol phosphate <=> Indole + D-Glyceraldehyde 3-phosphate (R02340, EC 4.2.1.20). Catalysed by tryptophan synthase alpha chain: trpA; tryptophan synthase beta chain: trpB.
Acetate <=> Acetyl-CoA. ATP + Acetate + CoA <=> AMP + Diphosphate + Acetyl-CoA (R00235, EC 6.2.1.1). Catalysed by acetyl-CoA synthetase: acs (MIU77_01625).
2-Oxo-3-hydroxy-4-phosphobutanoate <=> O-Phospho-4-hydroxy-L-threonine. O-Phospho-4-hydroxy-L-threonine + 2-Oxoglutarate <=> 2-Oxo-3-hydroxy-4-phosphobutanoate + L-Glutamate (R05085, EC 2.6.1.52). Catalysed by phosphoserine aminotransferase: serC.
Pyridoxine phosphate <=> Pyridoxal phosphate. Pyridoxine phosphate + Oxygen <=> Hydrogen peroxide + Pyridoxal phosphate (R00278, EC 1.4.3.5). Catalysed by pyridoxamine 5'-phosphate oxidase: pdxH (MIU77_03275).
L-4-Hydroxyphenylglycine + L-Arginine + L-Serine <=> Nocardicin G. 5 ATP + 3 L-4-Hydroxyphenylglycine + L-Arginine + L-Serine + H2O <=> 5 AMP + 5 Diphosphate + Nocardicin G + L-4-Hydroxyphenylglycyl-L-arginine (R10880). Catalysed by MbtH protein: MIU77_06240.
Adenosine <=> Inosine. Adenosine + H2O <=> Inosine + Ammonia (R01560, EC 3.5.4.4). Catalysed by purine-nucleoside/S-methyl-5'-thioadenosine phosphorylase / adenosine deaminase: pgeF.
Inosine <=> Hypoxanthine. Inosine + Orthophosphate <=> Hypoxanthine + alpha-D-Ribose 1-phosphate (R01863, EC 2.4.2.1). Catalysed by purine-nucleoside/S-methyl-5'-thioadenosine phosphorylase / adenosine deaminase: pgeF.
Thiamin monophosphate <=> Thiamine. Thiamin monophosphate + H2O <=> Thiamine + Orthophosphate (R02135, EC 3.1.3.100). Catalysed by ribosome biogenesis GTPase / thiamine phosphate phosphatase: rsgA (MIU77_13810).
17alpha-Hydroxyprogesterone <=> 5alpha-Pregnan-17alpha-ol-3,20-dione. 5alpha-Pregnan-17alpha-ol-3,20-dione + NADP+ <=> 17alpha-Hydroxyprogesterone + NADPH + H+ (R13215, EC 1.3.1.22). Catalysed by 3-oxo-5-alpha-steroid 4-dehydrogenase 1: MIU77_14390.
2-trans,6-trans-Farnesal <=> Farnesoic acid. 2-trans,6-trans-Farnesal + NAD+ + H2O <=> Farnesoic acid + NADH + H+ (R08146, EC 1.2.1.3). Catalysed by aldehyde dehydrogenase (NAD+): MIU77_02645, MIU77_10440, MIU77_10500, MIU77_10740, MIU77_10820, MIU77_11155, MIU77_17730.
Carbamoyl phosphate <=> N-Carbamoyl-L-aspartate. Carbamoyl phosphate + L-Aspartate <=> Orthophosphate + N-Carbamoyl-L-aspartate (R01397, EC 2.1.3.2). Catalysed by aspartate carbamoyltransferase catalytic subunit: MIU77_09785.
Orotate + 5-Phospho-alpha-D-ribose 1-diphosphate <=> Orotidine 5'-phosphate. Orotidine 5'-phosphate + Diphosphate <=> Orotate + 5-Phospho-alpha-D-ribose 1-diphosphate (R01870, EC 2.4.2.10). Catalysed by orotate phosphoribosyltransferase: pyrE (MIU77_16985).
Orotidine 5'-phosphate <=> UMP. Orotidine 5'-phosphate <=> UMP + CO2 (R00965, EC 4.1.1.23). Catalysed by orotidine-5'-phosphate decarboxylase: pyrF (MIU77_09760).
Urate <=> 5-Hydroxyisourate. Urate + Oxygen + H2O <=> 5-Hydroxyisourate + Hydrogen peroxide (R02106, EC 1.7.3.3). Catalysed by urate oxidase: pucL (MIU77_08040).
5-Hydroxyisourate <=> 5-Hydroxy-2-oxo-4-ureido-2,5-dihydro-1H-imidazole-5-carboxylate. 5-Hydroxyisourate + H2O <=> 5-Hydroxy-2-oxo-4-ureido-2,5-dihydro-1H-imidazole-5-carboxylate (R06601, EC 3.5.2.17). Catalysed by 5-hydroxyisourate hydrolase: uraH (MIU77_08045).
L-Threonine <=> 2-Oxobutanoate. L-Threonine <=> 2-Oxobutanoate + Ammonia (R00996, EC 4.3.1.19). Catalysed by threonine dehydratase: ilvA (MIU77_09235).
Meromycolic acid <=> Meromycoloyl-[acp Pks13]. ATP + Meromycolic acid + Acyl-carrier protein <=> AMP + Diphosphate + Meromycoloyl-[acp Pks13] (R13274, EC 6.2.1.-). Catalysed by fatty acyl-AMP ligase FadD32: fadD32 (MIU77_01065).
Trehalose mycolic-beta-ketoester <=> Trehalose monomycolate. Trehalose monomycolate + NADP+ <=> Trehalose mycolic-beta-ketoester + NADPH + H+ (R13276). Catalysed by mycolic acid reductase: cmrA (MIU77_05620).
L-Tyrosine <=> 3-(4-Hydroxyphenyl)pyruvate. L-Tyrosine + 2-Oxoglutarate <=> 3-(4-Hydroxyphenyl)pyruvate + L-Glutamate (R00734, EC 2.6.1.9). Catalysed by histidinol-phosphate aminotransferase: hisC, cobC, MIU77_09130.
Homogentisate <=> 4-Maleylacetoacetate. Homogentisate + Oxygen <=> 4-Maleylacetoacetate (R02519, EC 1.13.11.5). Catalysed by homogentisate 1,2-dioxygenase: MIU77_13365.
Propanoyl-CoA <=> Propenoyl-CoA. Propanoyl-CoA + Oxygen <=> Propenoyl-CoA + Hydrogen peroxide (R12356, EC 1.3.3.6). Catalysed by acyl-CoA oxidase: MIU77_06375.
3-Oxopropanoate <=> Acetyl-CoA. 3-Oxopropanoate + CoA + NAD+ <=> Acetyl-CoA + CO2 + NADH + H+ (R00705, EC 1.2.1.18, 1.2.1.27). Catalysed by malonate-semialdehyde dehydrogenase (acetylating) / methylmalonate-semialdehyde dehydrogenase: MIU77_14835.
3-Oxopropanoate <=> Acetyl-CoA. 3-Oxopropanoate + CoA + NADP+ <=> Acetyl-CoA + CO2 + NADPH + H+ (R00706, EC 1.2.1.18). Catalysed by malonate-semialdehyde dehydrogenase (acetylating) / methylmalonate-semialdehyde dehydrogenase: MIU77_14835.
O-Phospho-L-homoserine <=> L-Threonine. O-Phospho-L-homoserine + H2O <=> L-Threonine + Orthophosphate (R01466, EC 4.2.3.1). Catalysed by threonine synthase: thrC (MIU77_05035).
2-Hydroxycyclohexane-1-carbonyl-CoA <=> 2-Oxocyclohexane-1-carbonyl-CoA. 2-Hydroxycyclohexane-1-carbonyl-CoA + NAD+ <=> 2-Oxocyclohexane-1-carbonyl-CoA + NADH + H+ (R05582, EC 1.1.1.-). Catalysed by 2-hydroxycyclohexanecarboxyl-CoA dehydrogenase: MIU77_10870, MIU77_11210, MIU77_16860.
Acetyl-CoA <=> Acetyl-[acyl-carrier protein]. Acetyl-CoA + Acyl-carrier protein <=> CoA + Acetyl-[acyl-carrier protein] (R01624, EC 2.3.1.-). Catalysed by fatty acid synthase, bacteria type: MIU77_05505.
GTP <=> (8S)-3',8-Cyclo-7,8-dihydroguanosine 5'-triphosphate. GTP + S-Adenosyl-L-methionine + Reduced acceptor <=> (8S)-3',8-Cyclo-7,8-dihydroguanosine 5'-triphosphate + 5'-Deoxyadenosine + L-Methionine + Acceptor (R09394, EC 4.1.99.22). Catalysed by GTP 3',8-cyclase: moaA (MIU77_03185).
(8S)-3',8-Cyclo-7,8-dihydroguanosine 5'-triphosphate <=> Precursor Z. (8S)-3',8-Cyclo-7,8-dihydroguanosine 5'-triphosphate + H2O <=> Precursor Z + Diphosphate (R11372, EC 4.6.1.17). Catalysed by cyclic pyranopterin monophosphate synthase: moaC (MIU77_03160).
L-Serine <=> Pyruvate. L-Serine <=> Pyruvate + Ammonia (R00220, EC 4.3.1.19). Catalysed by threonine dehydratase: ilvA.
3-Aminopropanal <=> beta-Alanine. 3-Aminopropanal + NAD+ + H2O <=> beta-Alanine + NADH + H+ (R00904, EC 1.2.1.3). Catalysed by aldehyde dehydrogenase (NAD+): MIU77_02645, MIU77_10440, MIU77_10500, MIU77_10740, MIU77_10820, MIU77_11155, MIU77_17730.
8-Amino-7-(carboxyamino)nonanoate <=> Dethiobiotin. 8-Amino-7-(carboxyamino)nonanoate + ATP <=> Dethiobiotin + ADP + Orthophosphate (R12934, EC 6.3.3.3). Catalysed by dethiobiotin synthetase: bioD.
Testosterone <=> Dihydrotestosterone. Dihydrotestosterone + NADP+ <=> Testosterone + NADPH + H+ (R02497, EC 1.3.1.22). Catalysed by 3-oxo-5-alpha-steroid 4-dehydrogenase 1: MIU77_14390.
1,2-Diacyl-sn-glycerol <=> Triacylglycerol. Triacylglycerol + CoA <=> 1,2-Diacyl-sn-glycerol + Acyl-CoA (R02251, EC 2.3.1.20). Catalysed by wax synthase / diacylglycerol O-acyltransferase: MIU77_00565, MIU77_01400.
2,5-Dioxopentanoate <=> 2-Oxoglutarate. 2,5-Dioxopentanoate + NADP+ + H2O <=> 2-Oxoglutarate + NADPH + H+ (R00264, EC 1.2.1.3). Catalysed by aldehyde dehydrogenase (NAD+): MIU77_02645, MIU77_10440, MIU77_10500, MIU77_10740, MIU77_10820, MIU77_11155, MIU77_17730.
(S)-1-Pyrroline-5-carboxylate <=> L-Proline. L-Proline + NAD+ <=> (S)-1-Pyrroline-5-carboxylate + NADH + H+ (R01248, EC 1.5.1.2). Catalysed by pyrroline-5-carboxylate reductase: proC.
Phenylpyruvate <=> L-Phenylalanine. L-Phenylalanine + 2-Oxoglutarate <=> Phenylpyruvate + L-Glutamate (R00694, EC 2.6.1.9). Catalysed by histidinol-phosphate aminotransferase: hisC, cobC, MIU77_09130.
1-Acylglycerol <=> Glycerol. 1-Acylglycerol + H2O <=> Glycerol + Fatty acid (R01351, EC 3.1.1.23). Catalysed by acylglycerol lipase: MIU77_17915.
alpha-D-Glucose 6-phosphate <=> D-Glucose 1-phosphate. D-Glucose 1-phosphate <=> alpha-D-Glucose 6-phosphate (R00959, EC 5.4.2.2). Catalysed by phosphoglucomutase: pgm.
CDP-diacylglycerol <=> Phosphatidylserine. CDP-diacylglycerol + L-Serine <=> CMP + Phosphatidylserine (R01800, EC 2.7.8.8). Catalysed by CDP-diacylglycerol---serine O-phosphatidyltransferase: pssA (MIU77_16425).
O-Acetyl-L-serine + Hydrogen sulfide <=> L-Cysteine. O-Acetyl-L-serine + Hydrogen sulfide <=> L-Cysteine + Acetate (R00897, EC 2.5.1.47). Catalysed by cysteine synthase: MIU77_01535.
UDP-alpha-D-galactose <=> UDP-alpha-D-galactofuranose (R00505, EC 5.4.99.9). Catalysed by UDP-galactopyranose mutase: glf (MIU77_01025).
Ubiquinone + NADH + H+ => Ubiquinol + NAD+. Ubiquinone + NADH + H+ + 4 H+ <=> Ubiquinol + NAD+ + 4 H+ (R11945, EC 7.1.1.2). Catalysed by NADH-quinone oxidoreductase subunit D: nuoD (MIU77_13425); NADH-quinone oxidoreductase subunit E: nuoE (MIU77_13430); NADH-quinone oxidoreductase subunit F: nuoF (MIU77_13435); NADH-quinone oxidoreductase subunit H: nuoH (MIU77_13445); NADH-quinone oxidoreductase subunit I: nuoI (MIU77_13450); NADH-quinone oxidoreductase subunit K: nuoK (MIU77_13460); NADH-quinone oxidoreductase subunit L: nuoL (MIU77_13465); NADH-quinone oxidoreductase subunit N: nuoN (MIU77_13475).
D-Ribose 5-phosphate + D-Glyceraldehyde 3-phosphate + L-Glutamine <=> Pyridoxal phosphate. D-Ribose 5-phosphate + D-Glyceraldehyde 3-phosphate + L-Glutamine <=> Pyridoxal phosphate + L-Glutamate + 3 H2O + Orthophosphate (R10089, EC 4.3.3.6). Catalysed by pyridoxal 5'-phosphate synthase pdxS subunit: pdxS (MIU77_10130); pyridoxal 5'-phosphate synthase pdxT subunit: pdxT (MIU77_10120).
2-Oxoadipate <=> Glutaryl-CoA. 2-Oxoadipate + CoA + NAD+ <=> Glutaryl-CoA + CO2 + NADH + H+ (R01933, EC 1.2.1.-). Catalysed by dihydrolipoyl dehydrogenase: lpdA.
Malonyl-[acyl-carrier protein] + Hexadecanoyl-[acp] <=> 3-Oxostearoyl-[acp]. Hexadecanoyl-[acp] + Malonyl-[acyl-carrier protein] <=> 3-Oxostearoyl-[acp] + Acyl-carrier protein + CO2 (R07762, EC 2.3.1.-). Catalysed by fatty acid synthase, bacteria type: MIU77_05505.
3-Oxostearoyl-[acp] <=> (3R)-3-Hydroxyoctadecanoyl-[acyl-carrier protein]. 3-Oxostearoyl-[acp] + NADPH + H+ <=> (3R)-3-Hydroxyoctadecanoyl-[acyl-carrier protein] + NADP+ (R07763, EC 1.1.1.100, 2.3.1.-). Catalysed by 3-oxoacyl-[acyl-carrier protein] reductase: MIU77_02810, MIU77_17650, MIU77_18270; fatty acid synthase, bacteria type: MIU77_05505.
(3R)-3-Hydroxyoctadecanoyl-[acyl-carrier protein] <=> (2E)-Octadecenoyl-[acp]. (3R)-3-Hydroxyoctadecanoyl-[acyl-carrier protein] <=> (2E)-Octadecenoyl-[acp] + H2O (R07764, EC 2.3.1.-). Catalysed by fatty acid synthase, bacteria type: MIU77_05505.
(2E)-Octadecenoyl-[acp] <=> Octadecanoyl-[acyl-carrier protein]. (2E)-Octadecenoyl-[acp] + NADH + H+ <=> Octadecanoyl-[acyl-carrier protein] + NAD+ (R07765, EC 2.3.1.-). Catalysed by fatty acid synthase, bacteria type: MIU77_05505.
Retinol <=> Retinal. Retinol + NAD+ <=> Retinal + NADH + H+ (R02124, EC 1.1.1.1). Catalysed by alcohol dehydrogenase: MIU77_03410, MIU77_07175; S-(hydroxymethyl)glutathione dehydrogenase / alcohol dehydrogenase: MIU77_02610, MIU77_17925; alcohol dehydrogenase, propanol-preferring: MIU77_08325.
Hexadecanoyl-[acp] <=> Hexadecenoyl-[acyl-carrier protein]. Hexadecanoyl-[acp] + 2 Reduced ferredoxin + Oxygen + 2 H+ <=> Hexadecenoyl-[acyl-carrier protein] + 2 Oxidized ferredoxin + 2 H2O (R08161, EC 1.14.19.2). Catalysed by acyl-[acyl-carrier protein] desaturase: MIU77_04335.
Hexadecanoyl-[acp] <=> Palmitoyl-CoA. Hexadecanoyl-[acp] + CoA <=> Palmitoyl-CoA + Acyl-carrier protein (R10700, EC 2.3.1.-). Catalysed by fatty acid synthase, bacteria type: MIU77_05505.
Acetoacetyl-CoA <=> Acetoacetate. Succinyl-CoA + Acetoacetate <=> Succinate + Acetoacetyl-CoA (R00410, EC 2.8.3.5). Catalysed by 3-oxoacid CoA-transferase subunit A: MIU77_05640.
Acetoacetyl-CoA <=> (S)-3-Hydroxybutanoyl-CoA. (S)-3-Hydroxybutanoyl-CoA + NADP+ <=> Acetoacetyl-CoA + NADPH + H+ (R01976, EC 1.1.1.157). Catalysed by 3-hydroxybutyryl-CoA dehydrogenase: MIU77_16225.
(S)-3-Hydroxybutanoyl-CoA <=> (R)-3-Hydroxybutanoyl-CoA (R03276, EC 5.1.2.3). Catalysed by 3-hydroxyacyl-CoA dehydrogenase / enoyl-CoA hydratase / 3-hydroxybutyryl-CoA epimerase: MIU77_03115.
Propanoyl-CoA <=> Propanoyl phosphate. Propanoyl-CoA + Orthophosphate <=> Propanoyl phosphate + CoA (R00921, EC 2.3.1.8). Catalysed by phosphate acetyltransferase: pta.

This pathway is Metabolic pathways - Mycolicibacillus parakoreensis.
KEGG pathway mpak01100
